Path2Models BMID000000142655: Arachidonic acid metabolism
Organism: Bacillus amyloliquefaciens subsp. plantarum YAU B9601-Y2
3 reactions and 3 genes.
The model assigns no subsystems; reactions are grouped by the KEGG pathway of their KEGG reaction, so a group may be only a fragment of its pathway. Arrows are two-way because the pipeline did not curate directions.

1. Glutathione: 15-HPETE oxidoreductase, EC 1.11.1.9
   15(S)-HPETE(1-) + 2 glutathione <=> glutathione disulfide(2-) + H2O + 15(S)-HETE(1-)  (intracellular)
   Genes: BANAU_2110

2. Glutathione: 5-HPETE oxidoreductase, EC 1.11.1.9
   2 glutathione + 5(S)-HPTE <=> glutathione disulfide(2-) + H2O + 5-hydroxy-6E,8Z,11Z,14Z-icosatetraenoate  (intracellular)
   Genes: BANAU_2110

3. (5-Glutamyl)-peptide:amino-acid 5-glutamyltransferase, EC 2.3.2.2
   H(+) + an L-amino acid + leukotriene C4 <=> 5-L-glutamyl amino acid + leukotriene D4  (intracellular)
   Genes: BANAU_1979 or BANAU_3514

Genes: BANAU_2110, BANAU_1979, BANAU_3514